One subsystem of The Consensus Genome-Scale Metabolic Model of Yeast (hongzhonglu/digital_cell_course), a genome-scale metabolic model of Saccharomyces cerevisiae S288C: 7 reactions and 19 genes.

1. 1,3-beta-glucan synthase, EC 2.4.1.34
   UDP-D-glucose [cytoplasm] -> (1->3)-beta-D-glucan [cell envelope] + H+ [cytoplasm] + UDP [cytoplasm]
   Genes: (RHO1 and FKS1) or (RHO1 and GSC2) or (RHO1 and FKS3)
   Evidence: PMID 7649185
   Note: MetaNetX ID curated (PR #220)

2. 1,6-beta-glucan synthase
   UDP-D-glucose [cytoplasm] -> (1->6)-beta-D-glucan [cell envelope] + H+ [cytoplasm] + UDP [cytoplasm]
   Genes: SKN1 or KRE6
   Evidence: PMID 8321211

3. alpha,alpha-trehalose-phosphate synthase (UDP-forming), EC 2.4.1.15, 3.1.3.12
   D-glucose 6-phosphate + UDP-D-glucose -> alpha,alpha-trehalose 6-phosphate + H+ + UDP  (cytoplasm)
   Genes: (TPS1 and TPS2 and TSL1) or (TPS1 and TPS2 and TPS3)
   Evidence: PMID 21623372
   Note: MetaNetX ID curated (PR #220)

4. trehalose-phosphatase, EC 2.4.1.15, 3.1.3.12
   alpha,alpha-trehalose 6-phosphate + H2O -> phosphate + trehalose  (cytoplasm)
   Genes: (TPS1 and TPS2 and TSL1) or (TPS1 and TPS2 and TPS3)
   Evidence: PMID 21623372

5. exo-1,3-beta-glucan glucohydrase, EC 3.2.1.58, 3.2.1.6
   (1->3)-beta-D-glucan + H2O -> D-glucose  (extracellular)
   Genes: EXG2 or BGL2 or EXG1 or DSE4 or SPR1
   Evidence: PMID 8458852

6. glycogen (starch) synthase, EC 2.4.1.11, 2.4.1.186
   UDP-D-glucose -> glycogen + H+ + UDP  (cytoplasm)
   Genes: (GSY1 and GLG2) or (GSY1 and GLG1) or (GLG2 and GSY2) or (GLG1 and GSY2)
   Evidence: PMID 8900126
   Note: MetaNetX ID curated (PR #220) | model.S(610,399) curated (PR #222)

7. alpha-glucosidase, EC 3.2.1.20
   H2O + 6-O-alpha-D-glucopyranosyl-D-fructofuranose -> D-fructose + D-glucose  (cytoplasm)
   Note: added after the Biolog update (PR #149); sabiork:11700;6-O-alpha-D-glucopyranosyl-D-fructofuranose_C Source

Genes: RHO1, FKS1, GSC2, FKS3, SKN1, KRE6, TPS1, TPS2, TSL1, TPS3, EXG2, BGL2, EXG1, DSE4, SPR1, GSY1, GLG2, GLG1, GSY2

Subsystem: Starch and sucrose metabolism